Glycerolipid and Glycerophospholipid Metabolism in Bacteria in Shewanella putrefaciens
Subsystem of Shewanella_putrefaciens_CN-32_SEED_model (yw595/SEED), a genome-scale metabolic model of Shewanella putrefaciens. It holds 3 reactions and 5 genes.

1. Glycerol:NAD+ oxidoreductase, EC 1.1.1.2
   NAD + Glycerol <-> NADH + H+ + D-Glyceraldehyde  (cytosol)
   Genes: (peg.1886) or (peg.3705)

2. D-Glyceraldehyde:NAD+ oxidoreductase, EC 1.2.1.3
   H2O + NAD + D-Glyceraldehyde <-> NADH + 2 H+ + Glycerate  (cytosol)
   Genes: (peg.3127) or (peg.370)

3. ATP:(R)-glycerate 3-phosphotransferase, EC 2.7.1.31
   ATP + Glycerate <-> ADP + 3-Phosphoglycerate  (cytosol)
   Genes: peg.1526

Genes: peg.1526, peg.3127, peg.370, peg.1886, peg.3705